One subsystem of AGORA2 Blautia nov ERR1022378, a genome-scale metabolic model of Blautia nov ERR1022378, version 2.01: 158 reactions and 26 genes (part 2 of 2).

82. anteisopentadecanoyl-phosphatidate cytidylyltransferase, EC 2.7.7.41
   CTP + H+ + 1,2-dianteisopentadecanoyl-sn-glycerol 3-phosphate (12-methyl-tetradecanoyl, anteiso-C15) → CDP-1,2-dianteisopentadecanoylglycerol (12-methyl-tetradecanoyl, anteiso-C15) + Diphosphate  (cytosol)
   Genes: ERR1022378.contigs.RAST.CDS.994

83. anteisopentadecanoyl-CDPdiacylglycerolsn-glycerol-3-phosphate 3-phosphatidyltransferase, EC 2.7.8.5
   CDP-1,2-dianteisopentadecanoylglycerol (12-methyl-tetradecanoyl, anteiso-C15) + Glycerol 3-phosphate → CMP + H+ + Phosphatidylglycerophosphate (12-methyl-tetradecanoyl, anteiso-C15)  (cytosol)
   Genes: ERR1022378.contigs.RAST.CDS.2785 or ERR1022378.contigs.RAST.CDS.2154 or ERR1022378.contigs.RAST.CDS.3665

84. anteisopentadecanoyl-CDPdiacylglycerol-serine O-phosphatidyltransferase, EC 2.7.8.8
   CDP-1,2-dianteisopentadecanoylglycerol (12-methyl-tetradecanoyl, anteiso-C15) + L-serine → CMP + H+ + Phosphatidylserine (12-methyl-tetradecanoyl, anteiso-C15)  (cytosol)
   Genes: ERR1022378.contigs.RAST.CDS.2095

85. anteisopentadecanoyl-phosphatidylserine decarboxylase, EC 4.1.1.65
   H+ + Phosphatidylserine (12-methyl-tetradecanoyl, anteiso-C15) → CO2 + Phosphatidylethanolamine (12-methyl-tetradecanoyl, anteiso-C15)  (cytosol)
   Genes: ERR1022378.contigs.RAST.CDS.2094

86. anteisoheptadecanoyl-glycerol-3-phosphate O-acyltransferase, EC 2.3.1.15
   fa12coa,Anteiso-C17:0 CoA Anteisoheptadecanoyl-CoA + Glycerol 3-phosphate → 1-anteisoheptadecanoyl-sn-glycerol 3-phosphate (14-methyl-hexadecanoyl, anteiso-C17) + CoA  (cytosol)
   Genes: (ERR1022378.contigs.RAST.CDS.1821 or ERR1022378.contigs.RAST.CDS.2012) and ERR1022378.contigs.RAST.CDS.1962

87. anteisoheptadecanoyl-1-acylglycerol-3-phosphate O-acyltransferase, EC 2.3.1.51
   1-anteisoheptadecanoyl-sn-glycerol 3-phosphate (14-methyl-hexadecanoyl, anteiso-C17) + fa12coa,Anteiso-C17:0 CoA Anteisoheptadecanoyl-CoA → CoA + 1,2-dianteisoheptadecanoyl-sn-glycerol 3-phosphate (14-methyl-hexadecanoyl, anteiso-C17)  (cytosol)
   Genes: ERR1022378.contigs.RAST.CDS.1367 or ERR1022378.contigs.RAST.CDS.261

88. anteisoheptadecanoyl-phosphatidate cytidylyltransferase, EC 2.7.7.41
   CTP + H+ + 1,2-dianteisoheptadecanoyl-sn-glycerol 3-phosphate (14-methyl-hexadecanoyl, anteiso-C17) → CDP-1,2-dianteisoheptadecanoylglycerol (14-methyl-hexadecanoyl, anteiso-C17) + Diphosphate  (cytosol)
   Genes: ERR1022378.contigs.RAST.CDS.994

89. anteisoheptadecanoyl-CDPdiacylglycerolsn-glycerol-3-phosphate 3-phosphatidyltransferase, EC 2.7.8.5
   CDP-1,2-dianteisoheptadecanoylglycerol (14-methyl-hexadecanoyl, anteiso-C17) + Glycerol 3-phosphate → CMP + H+ + Phosphatidylglycerophosphate (14-methyl-hexadecanoyl, anteiso-C17)  (cytosol)
   Genes: ERR1022378.contigs.RAST.CDS.2154 or ERR1022378.contigs.RAST.CDS.2785 or ERR1022378.contigs.RAST.CDS.3665

90. anteisoheptadecanoyl-Phosphatidylglycerophosphate phosphohydrolase, EC 3.1.3.27
   H2O + Phosphatidylglycerophosphate (14-methyl-hexadecanoyl, anteiso-C17) → Phosphatidylglycerol (14-methyl-hexadecanoyl, anteiso-C17) + phosphate  (cytosol)

91. anteisoheptadecanoyl-CDPdiacylglycerol-serine O-phosphatidyltransferase, EC 2.7.8.8
   CDP-1,2-dianteisoheptadecanoylglycerol (14-methyl-hexadecanoyl, anteiso-C17) + L-serine → CMP + H+ + Phosphatidylserine (14-methyl-hexadecanoyl, anteiso-C17)  (cytosol)
   Genes: ERR1022378.contigs.RAST.CDS.2095

92. anteisoheptadecanoyl-phosphatidylserine decarboxylase, EC 4.1.1.65
   H+ + Phosphatidylserine (14-methyl-hexadecanoyl, anteiso-C17) → CO2 + Phosphatidylethanolamine (14-methyl-hexadecanoyl, anteiso-C17)  (cytosol)
   Genes: ERR1022378.contigs.RAST.CDS.2094

93. isotetradecanoyl-glycerol-3-phosphate O-acyltransferase, EC 2.3.1.15
   Glycerol 3-phosphate + H+ + fa1coa,Iso-C14:0 CoA Isotetradecanoyl-CoA → 1-isotetradecanoyl-sn-glycerol 3-phosphate (12-methyl-tridecanoyl, iso-C14) + CoA  (cytosol)
   Genes: ERR1022378.contigs.RAST.CDS.1962 and (ERR1022378.contigs.RAST.CDS.2012 or ERR1022378.contigs.RAST.CDS.1821)

94. isotetradecanoyl-1-acylglycerol-3-phosphate O-acyltransferase, EC 2.3.1.51
   1-isotetradecanoyl-sn-glycerol 3-phosphate (12-methyl-tridecanoyl, iso-C14) + fa1coa,Iso-C14:0 CoA Isotetradecanoyl-CoA → CoA + H+ + 1,2-diisotetradecanoyl-sn-glycerol 3-phosphate (12-methyl-tridecanoyl, iso-C14)  (cytosol)
   Genes: ERR1022378.contigs.RAST.CDS.1367 or ERR1022378.contigs.RAST.CDS.261

95. isotetradecanoyl-phosphatidate cytidylyltransferase, EC 2.7.7.41
   CTP + H+ + 1,2-diisotetradecanoyl-sn-glycerol 3-phosphate (12-methyl-tridecanoyl, iso-C14) → CDP-1,2-diisotetradecanoylglycerol (12-methyl-tridecanoyl, iso-C14) + Diphosphate  (cytosol)
   Genes: ERR1022378.contigs.RAST.CDS.994

96. isotetradecanoyl-CDPdiacylglycerolsn-glycerol-3-phosphate 3-phosphatidyltransferase, EC 2.7.8.5
   CDP-1,2-diisotetradecanoylglycerol (12-methyl-tridecanoyl, iso-C14) + Glycerol 3-phosphate → CMP + H+ + Phosphatidylglycerophosphate (12-methyltridecanoyl, iso-C14)  (cytosol)
   Genes: ERR1022378.contigs.RAST.CDS.3665 or ERR1022378.contigs.RAST.CDS.2154 or ERR1022378.contigs.RAST.CDS.2785

97. isotetradecanoyl-CDPdiacylglycerol-serine O-phosphatidyltransferase, EC 2.7.8.8
   CDP-1,2-diisotetradecanoylglycerol (12-methyl-tridecanoyl, iso-C14) + L-serine → CMP + H+ + Phosphatidylserine (12-methyl-tridecanoyl, iso-C14)  (cytosol)
   Genes: ERR1022378.contigs.RAST.CDS.2095

98. isotetradecanoyl-phosphatidylserine decarboxylase, EC 4.1.1.65
   H+ + Phosphatidylserine (12-methyl-tridecanoyl, iso-C14) → CO2 + Phosphatidylethanolamine (12-methyl-tridecanoyl, iso-C14)  (cytosol)
   Genes: ERR1022378.contigs.RAST.CDS.2094

99. isopentadecanoyl-glycerol-3-phosphate O-acyltransferase, EC 2.3.1.15
   Glycerol 3-phosphate + H+ + fa3coa,Iso-C15:0 CoA Isopentadecanoyl-CoA → 1-isopentadecanoyl-sn-glycerol 3-phosphate (13-methyl-tetradecanoyl, iso-C15) + CoA  (cytosol)
   Genes: ERR1022378.contigs.RAST.CDS.1962 and (ERR1022378.contigs.RAST.CDS.1821 or ERR1022378.contigs.RAST.CDS.2012)

100. isopentadecanoyl-1-acylglycerol-3-phosphate O-acyltransferase, EC 2.3.1.51
   1-isopentadecanoyl-sn-glycerol 3-phosphate (13-methyl-tetradecanoyl, iso-C15) + fa3coa,Iso-C15:0 CoA Isopentadecanoyl-CoA → CoA + H+ + 1,2-diisopentadecanoyl-sn-glycerol 3-phosphate (13-methyl-tetradecanoyl, iso-C15)  (cytosol)
   Genes: ERR1022378.contigs.RAST.CDS.261 or ERR1022378.contigs.RAST.CDS.1367

101. isopentadecanoyl-phosphatidate cytidylyltransferase, EC 2.7.7.41
   CTP + H+ + 1,2-diisopentadecanoyl-sn-glycerol 3-phosphate (13-methyl-tetradecanoyl, iso-C15) → CDP-1,2-diisopentadecanoylglycerol (13-methyl-tetradecanoyl, iso-C15) + Diphosphate  (cytosol)
   Genes: ERR1022378.contigs.RAST.CDS.994

102. isopentadecanoyl-CDPdiacylglycerolsn-glycerol-3-phosphate 3-phosphatidyltransferase, EC 2.7.8.5
   CDP-1,2-diisopentadecanoylglycerol (13-methyl-tetradecanoyl, iso-C15) + Glycerol 3-phosphate → CMP + H+ + Phosphatidylglycerophosphate (13-methyltetradecanoyl, iso-C15)  (cytosol)
   Genes: ERR1022378.contigs.RAST.CDS.2154 or ERR1022378.contigs.RAST.CDS.2785 or ERR1022378.contigs.RAST.CDS.3665

103. isopentadecanoyl-CDPdiacylglycerol-serine O-phosphatidyltransferase, EC 2.7.8.8
   CDP-1,2-diisopentadecanoylglycerol (13-methyl-tetradecanoyl, iso-C15) + L-serine → CMP + H+ + Phosphatidylserine (13-methyl-tetradecanoyl, iso-C15)  (cytosol)
   Genes: ERR1022378.contigs.RAST.CDS.2095

104. isopentadecanoyl-phosphatidylserine decarboxylase, EC 4.1.1.65
   H+ + Phosphatidylserine (13-methyl-tetradecanoyl, iso-C15) → CO2 + Phosphatidylethanolamine (13-methyl-tetradecanoyl, iso-C15)  (cytosol)
   Genes: ERR1022378.contigs.RAST.CDS.2094

105. isohexadecanoyl-glycerol-3-phosphate O-acyltransferase, EC 2.3.1.15
   Glycerol 3-phosphate + H+ + fa6coa,Iso-C16:0 CoA Isohexadecanoyl-CoA → 1-isohexadecanoyl-sn-glycerol 3-phosphate (14-methyl-pentadecanoyl, iso-C16) + CoA  (cytosol)
   Genes: (ERR1022378.contigs.RAST.CDS.1821 or ERR1022378.contigs.RAST.CDS.2012) and ERR1022378.contigs.RAST.CDS.1962

106. isohexadecanoyl-1-acylglycerol-3-phosphate O-acyltransferase, EC 2.3.1.51
   1-isohexadecanoyl-sn-glycerol 3-phosphate (14-methyl-pentadecanoyl, iso-C16) + fa6coa,Iso-C16:0 CoA Isohexadecanoyl-CoA → CoA + H+ + 1,2-diisohexadecanoyl-sn-glycerol 3-phosphate (14-methyl-pentadecanoyl, iso-C16)  (cytosol)
   Genes: ERR1022378.contigs.RAST.CDS.261 or ERR1022378.contigs.RAST.CDS.1367

107. isohexadecanoyl-phosphatidate cytidylyltransferase, EC 2.7.7.41
   CTP + H+ + 1,2-diisohexadecanoyl-sn-glycerol 3-phosphate (14-methyl-pentadecanoyl, iso-C16) → CDP-1,2-diisohexadecanoylglycerol (14-methyl-pentadecanoyl, iso-C16) + Diphosphate  (cytosol)
   Genes: ERR1022378.contigs.RAST.CDS.994

108. isohexadecanoyl-CDPdiacylglycerolsn-glycerol-3-phosphate 3-phosphatidyltransferase, EC 2.7.8.5
   CDP-1,2-diisohexadecanoylglycerol (14-methyl-pentadecanoyl, iso-C16) + Glycerol 3-phosphate → CMP + H+ + Phosphatidylglycerophosphate (14-methylpentadecanoyl, iso-C16)  (cytosol)
   Genes: ERR1022378.contigs.RAST.CDS.3665 or ERR1022378.contigs.RAST.CDS.2154 or ERR1022378.contigs.RAST.CDS.2785

109. isohexadecanoyl-CDPdiacylglycerol-serine O-phosphatidyltransferase, EC 2.7.8.8
   CDP-1,2-diisohexadecanoylglycerol (14-methyl-pentadecanoyl, iso-C16) + L-serine → CMP + H+ + Phosphatidylserine (14-methyl-pentadecanoyl, iso-C16)  (cytosol)
   Genes: ERR1022378.contigs.RAST.CDS.2095

110. isohexadecanoyl-phosphatidylserine decarboxylase, EC 4.1.1.65
   H+ + Phosphatidylserine (14-methyl-pentadecanoyl, iso-C16) → CO2 + Phosphatidylethanolamine (14-methyl-pentadecanoyl, iso-C16)  (cytosol)
   Genes: ERR1022378.contigs.RAST.CDS.2094

111. isoheptadecanoyl-glycerol-3-phosphate O-acyltransferase, EC 2.3.1.15
   Glycerol 3-phosphate + fa11coa, Iso-C17:0 CoA Isoheptadecanoyl-CoA → 1-isoheptadecanoyl-sn-glycerol 3-phosphate (15-methyl-hexadecanoyl, iso-C17) + CoA  (cytosol)
   Genes: ERR1022378.contigs.RAST.CDS.1962 and (ERR1022378.contigs.RAST.CDS.1821 or ERR1022378.contigs.RAST.CDS.2012)

112. isoheptadecanoyl-1-acylglycerol-3-phosphate O-acyltransferase, EC 2.3.1.51
   1-isoheptadecanoyl-sn-glycerol 3-phosphate (15-methyl-hexadecanoyl, iso-C17) + fa11coa, Iso-C17:0 CoA Isoheptadecanoyl-CoA → CoA + 1,2-diisoheptadecanoyl-sn-glycerol 3-phosphate (15-methyl-hexadecanoyl, iso-C17)  (cytosol)
   Genes: ERR1022378.contigs.RAST.CDS.1367 or ERR1022378.contigs.RAST.CDS.261

113. isoheptadecanoyl-phosphatidate cytidylyltransferase, EC 2.7.7.41
   CTP + H+ + 1,2-diisoheptadecanoyl-sn-glycerol 3-phosphate (15-methyl-hexadecanoyl, iso-C17) → CDP-1,2-diisoheptadecanoylglycerol (15-methyl-hexadecanoyl, iso-C17) + Diphosphate  (cytosol)
   Genes: ERR1022378.contigs.RAST.CDS.994

114. isoheptadecanoyl-CDPdiacylglycerolsn-glycerol-3-phosphate 3-phosphatidyltransferase, EC 2.7.8.5
   CDP-1,2-diisoheptadecanoylglycerol (15-methyl-hexadecanoyl, iso-C17) + Glycerol 3-phosphate → CMP + H+ + Phosphatidylglycerophosphate (15-methyl-hexadecanoyl, iso-C17)  (cytosol)
   Genes: ERR1022378.contigs.RAST.CDS.3665 or ERR1022378.contigs.RAST.CDS.2154 or ERR1022378.contigs.RAST.CDS.2785

115. isoheptadecanoyl-Phosphatidylglycerophosphate phosphohydrolase, EC 3.1.3.27
   H2O + Phosphatidylglycerophosphate (15-methyl-hexadecanoyl, iso-C17) → Phosphatidylglycerol (15-methyl-hexadecanoyl, iso-C17) + phosphate  (cytosol)

116. isoheptadecanoyl-CDPdiacylglycerol-serine O-phosphatidyltransferase, EC 2.7.8.8
   CDP-1,2-diisoheptadecanoylglycerol (15-methyl-hexadecanoyl, iso-C17) + L-serine → CMP + H+ + Phosphatidylserine (15-methyl-hexadecanoyl, iso-C17)  (cytosol)
   Genes: ERR1022378.contigs.RAST.CDS.2095

117. isoheptadecanoyl-phosphatidylserine decarboxylase, EC 4.1.1.65
   H+ + Phosphatidylserine (15-methyl-hexadecanoyl, iso-C17) → CO2 + Phosphatidylethanolamine (15-methyl-hexadecanoyl, iso-C17)  (cytosol)
   Genes: ERR1022378.contigs.RAST.CDS.2094

118. glycerol-3-phosphate cytidylyltransferase, EC 2.7.7.39
   CTP + Glycerol 3-phosphate + H+ → CDPglycerol + Diphosphate  (cytosol)
   Genes: ERR1022378.contigs.RAST.CDS.564 or ERR1022378.contigs.RAST.CDS.862

119. glycerol-3-phosphate dehydrogenase (NADP), EC 1.1.1.94
   Glycerol 3-phosphate + NADP+ → Dihydroxyacetone phosphate + H+ + NADPH  (cytosol)
   Genes: ERR1022378.contigs.RAST.CDS.2013

120. Phosphatidylserine syntase (n-C18:0), EC 2.7.8.8
   CDP-1,2-dioctadecanoylglycerol + L-serine → CMP + H+ + phosphatidylserine (dioctadecanoyl, n-C18:0)  (cytosol)
   Genes: ERR1022378.contigs.RAST.CDS.2095

121. Phosphatidylserine decarboxylase (n-C18:0), EC 4.1.1.65
   H+ + phosphatidylserine (dioctadecanoyl, n-C18:0) → CO2 + phosphatidylethanolamine (dioctadecanoyl, n-C18:0)  (cytosol)
   Genes: ERR1022378.contigs.RAST.CDS.2094

122. anteisopentadecanoyl-UDP-glucosyltransferase (monoglucosyl)
   1,2-Dianteisopentadecanoyl-sn-glycerol + UDPglucose ⇌ H+ + Monoglucosyl-1,2 dianteisopentadecanoylglycerol + UDP  (cytosol)
   Genes: ERR1022378.contigs.RAST.CDS.1822

123. anteisopentadecanoyl-UDP-glucosyltransferase (diglucosyl)
   Monoglucosyl-1,2 dianteisopentadecanoylglycerol + UDPglucose ⇌ Diglucosyl-1,2 dianteisopentadecanoylglycerol + H+ + UDP  (cytosol)
   Genes: ERR1022378.contigs.RAST.CDS.1822

124. Lysophospholipase L1 (2-acylglycerophosphoethanolamine, n-C12:0), EC 3.1.1.5
   1-Acyl-sn-glycero-3-phosphoethanolamine (n-C12:0) + H2O → laurate + sn-Glycero-3-phosphoethanolamine + H+  (cytosol)
   Genes: ERR1022378.contigs.RAST.CDS.2563

125. Lysophospholipase L1 (2-acylglycerophosphoethanolamine, n-C14:0), EC 3.1.1.5
   1-Acyl-sn-glycero-3-phosphoethanolamine (n-C14:0) + H2O → sn-Glycero-3-phosphoethanolamine + H+ + tetradecanoate (n-C14:0)  (cytosol)
   Genes: ERR1022378.contigs.RAST.CDS.2563

126. Lysophospholipase L1 (2-acylglycerophosphoethanolamine, n-C14:1), EC 3.1.1.5
   1-Acyl-sn-glycero-3-phosphoethanolamine (n-C14:1) + H2O → sn-Glycero-3-phosphoethanolamine + H+ + tetradecenoate (n-C14:1)  (cytosol)
   Genes: ERR1022378.contigs.RAST.CDS.2563

127. Lysophospholipase L1 (2-acylglycerophosphoethanolamine, n-C16:0), EC 3.1.1.5
   1-Acyl-sn-glycero-3-phosphoethanolamine (n-C16:0) + H2O → sn-Glycero-3-phosphoethanolamine + H+ + Hexadecanoate (n-C16:0)  (cytosol)
   Genes: ERR1022378.contigs.RAST.CDS.2563

128. Lysophospholipase L1 (2-acylglycerophosphoethanolamine, n-C16:1), EC 3.1.1.5
   1-Acyl-sn-glycero-3-phosphoethanolamine (n-C16:1) + H2O → sn-Glycero-3-phosphoethanolamine + H+ + Hexadecenoate (n-C16:1)  (cytosol)
   Genes: ERR1022378.contigs.RAST.CDS.2563

129. Lysophospholipase L1 (2-acylglycerophosphoethanolamine, n-C18:0), EC 3.1.1.5
   1-Acyl-sn-glycero-3-phosphoethanolamine (n-C18:0) + H2O → sn-Glycero-3-phosphoethanolamine + H+ + octadecanoate (n-C18:0)  (cytosol)
   Genes: ERR1022378.contigs.RAST.CDS.2563

130. Lysophospholipase L1 (2-acylglycerophosphoethanolamine, n-C18:1), EC 3.1.1.5
   1-Acyl-sn-glycero-3-phosphoethanolamine (n-C18:1) + H2O → sn-Glycero-3-phosphoethanolamine + H+ + octadecenoate (n-C18:1)  (cytosol)
   Genes: ERR1022378.contigs.RAST.CDS.2563

131. Lysophospholipase L1 (2-acylglycerophosphoglycerol, n-C12:0), EC 3.1.1.5
   1-Acyl-sn-glycero-3-phosphoglycerol (n-C12:0) + H2O → laurate + Glycerophosphoglycerol + H+  (cytosol)
   Genes: ERR1022378.contigs.RAST.CDS.2563

132. Lysophospholipase L1 (2-acylglycerophosphoglycerol, n-C14:0), EC 3.1.1.5
   1-Acyl-sn-glycero-3-phosphoglycerol (n-C14:0) + H2O → Glycerophosphoglycerol + H+ + tetradecanoate (n-C14:0)  (cytosol)
   Genes: ERR1022378.contigs.RAST.CDS.2563

133. Lysophospholipase L1 (2-acylglycerophosphoglycerol, n-C14:1), EC 3.1.1.5
   1-Acyl-sn-glycero-3-phosphoglycerol (n-C14:1) + H2O → Glycerophosphoglycerol + H+ + tetradecenoate (n-C14:1)  (cytosol)
   Genes: ERR1022378.contigs.RAST.CDS.2563

134. Lysophospholipase L1 (2-acylglycerophosphoglycerol, n-C16:0), EC 3.1.1.5
   1-Acyl-sn-glycero-3-phosphoglycerol (n-C16:0) + H2O → Glycerophosphoglycerol + H+ + Hexadecanoate (n-C16:0)  (cytosol)
   Genes: ERR1022378.contigs.RAST.CDS.2563

135. Lysophospholipase L1 (2-acylglycerophosphoglycerol, n-C16:1), EC 3.1.1.5
   1-Acyl-sn-glycero-3-phosphoglycerol (n-C16:1) + H2O → Glycerophosphoglycerol + H+ + Hexadecenoate (n-C16:1)  (cytosol)
   Genes: ERR1022378.contigs.RAST.CDS.2563

136. Lysophospholipase L1 (2-acylglycerophosphoglycerol, n-C18:0), EC 3.1.1.5
   1-Acyl-sn-glycero-3-phosphoglycerol (n-C18:0) + H2O → Glycerophosphoglycerol + H+ + octadecanoate (n-C18:0)  (cytosol)
   Genes: ERR1022378.contigs.RAST.CDS.2563

137. Lysophospholipase L1 (2-acylglycerophosphoglycerol, n-C18:1), EC 3.1.1.5
   1-Acyl-sn-glycero-3-phosphoglycerol (n-C18:1) + H2O → Glycerophosphoglycerol + H+ + octadecenoate (n-C18:1)  (cytosol)
   Genes: ERR1022378.contigs.RAST.CDS.2563

138. Lysophospholipase L2 (2-acylglycerophosphotidate, n-C12:0), EC 3.1.1.5
   2-dodecanoyl-sn-glycerol 3-phosphate + H2O → laurate + Glycerol 3-phosphate + 2 H+  (cytosol)
   Genes: ERR1022378.contigs.RAST.CDS.2563

139. Lysophospholipase L2 (2-acylglycerophosphotidate, n-C14:0), EC 3.1.1.5
   2-tetradecanoyl-sn-glycerol 3-phosphate + H2O → Glycerol 3-phosphate + 2 H+ + tetradecanoate (n-C14:0)  (cytosol)
   Genes: ERR1022378.contigs.RAST.CDS.2563

140. Lysophospholipase L2 (2-acylglycerophosphotidate, n-C14:1), EC 3.1.1.5
   2-tetradec-7-enoyl-sn-glycerol 3-phosphate + H2O → Glycerol 3-phosphate + 2 H+ + tetradecenoate (n-C14:1)  (cytosol)
   Genes: ERR1022378.contigs.RAST.CDS.2563

141. Lysophospholipase L2 (2-acylglycerophosphotidate, n-C16:0), EC 3.1.1.5
   2-hexadecanoyl-sn-glycerol 3-phosphate + H2O → Glycerol 3-phosphate + 2 H+ + Hexadecanoate (n-C16:0)  (cytosol)
   Genes: ERR1022378.contigs.RAST.CDS.2563

142. Lysophospholipase L2 (2-acylglycerophosphotidate, n-C16:1), EC 3.1.1.5
   2-hexadec-9-enoyl-sn-glycerol 3-phosphate + H2O → Glycerol 3-phosphate + 2 H+ + Hexadecenoate (n-C16:1)  (cytosol)
   Genes: ERR1022378.contigs.RAST.CDS.2563

143. Lysophospholipase L2 (2-acylglycerophosphotidate, n-C18:0), EC 3.1.1.5
   2-octadecanoyl-sn-glycerol 3-phosphate + H2O → Glycerol 3-phosphate + 2 H+ + octadecanoate (n-C18:0)  (cytosol)
   Genes: ERR1022378.contigs.RAST.CDS.2563

144. Lysophospholipase L2 (2-acylglycerophosphotidate, n-C18:1), EC 3.1.1.5
   2-octadec-11-enoyl-sn-glycerol 3-phosphate + H2O → Glycerol 3-phosphate + 2 H+ + octadecenoate (n-C18:1)  (cytosol)
   Genes: ERR1022378.contigs.RAST.CDS.2563

145. Lysophospholipase L2 (2-acylglycerophosphoethanolamine, n-C12:0), EC 3.1.1.5
   2-Acyl-sn-glycero-3-phosphoethanolamine (n-C12:0) + H2O → laurate + sn-Glycero-3-phosphoethanolamine + H+  (cytosol)
   Genes: ERR1022378.contigs.RAST.CDS.2563

146. Lysophospholipase L2 (2-acylglycerophosphoethanolamine, n-C14:0), EC 3.1.1.5
   2-Acyl-sn-glycero-3-phosphoethanolamine (n-C14:0) + H2O → sn-Glycero-3-phosphoethanolamine + H+ + tetradecanoate (n-C14:0)  (cytosol)
   Genes: ERR1022378.contigs.RAST.CDS.2563

147. Lysophospholipase L2 (2-acylglycerophosphoethanolamine, n-C14:1), EC 3.1.1.5
   2-Acyl-sn-glycero-3-phosphoethanolamine (n-C14:1) + H2O → sn-Glycero-3-phosphoethanolamine + H+ + tetradecenoate (n-C14:1)  (cytosol)
   Genes: ERR1022378.contigs.RAST.CDS.2563

148. Lysophospholipase L2 (2-acylglycerophosphoethanolamine, n-C16:0), EC 3.1.1.5
   2-Acyl-sn-glycero-3-phosphoethanolamine (n-C16:0) + H2O → sn-Glycero-3-phosphoethanolamine + H+ + Hexadecanoate (n-C16:0)  (cytosol)
   Genes: ERR1022378.contigs.RAST.CDS.2563

149. Lysophospholipase L2 (2-acylglycerophosphoethanolamine, n-C16:1), EC 3.1.1.5
   2-Acyl-sn-glycero-3-phosphoethanolamine (n-C16:1) + H2O → sn-Glycero-3-phosphoethanolamine + H+ + Hexadecenoate (n-C16:1)  (cytosol)
   Genes: ERR1022378.contigs.RAST.CDS.2563

150. Lysophospholipase L2 (2-acylglycerophosphoethanolamine, n-C18:0), EC 3.1.1.5
   2-Acyl-sn-glycero-3-phosphoethanolamine (n-C18:0) + H2O → sn-Glycero-3-phosphoethanolamine + H+ + octadecanoate (n-C18:0)  (cytosol)
   Genes: ERR1022378.contigs.RAST.CDS.2563

151. Lysophospholipase L2 (2-acylglycerophosphoethanolamine, n-C18:1), EC 3.1.1.5
   2-Acyl-sn-glycero-3-phosphoethanolamine (n-C18:1) + H2O → sn-Glycero-3-phosphoethanolamine + H+ + octadecenoate (n-C18:1)  (cytosol)
   Genes: ERR1022378.contigs.RAST.CDS.2563

152. Lysophospholipase L2 (2-acylglycerophosphoglycerol, n-C12:0), EC 3.1.1.5
   2-Acyl-sn-glycero-3-phosphoglycerol (n-C12:0) + H2O → laurate + Glycerophosphoglycerol + H+  (cytosol)
   Genes: ERR1022378.contigs.RAST.CDS.2563

153. Lysophospholipase L2 (2-acylglycerophosphoglycerol, n-C14:0), EC 3.1.1.5
   2-Acyl-sn-glycero-3-phosphoglycerol (n-C14:0) + H2O → Glycerophosphoglycerol + H+ + tetradecanoate (n-C14:0)  (cytosol)
   Genes: ERR1022378.contigs.RAST.CDS.2563

154. Lysophospholipase L2 (2-acylglycerophosphoglycerol, n-C14:1), EC 3.1.1.5
   2-Acyl-sn-glycero-3-phosphoglycerol (n-C14:1) + H2O → Glycerophosphoglycerol + H+ + tetradecenoate (n-C14:1)  (cytosol)
   Genes: ERR1022378.contigs.RAST.CDS.2563

155. Lysophospholipase L2 (2-acylglycerophosphoglycerol, n-C16:0), EC 3.1.1.5
   2-Acyl-sn-glycero-3-phosphoglycerol (n-C16:0) + H2O → Glycerophosphoglycerol + H+ + Hexadecanoate (n-C16:0)  (cytosol)
   Genes: ERR1022378.contigs.RAST.CDS.2563

156. Lysophospholipase L2 (2-acylglycerophosphoglycerol, n-C16:1), EC 3.1.1.5
   2-Acyl-sn-glycero-3-phosphoglycerol (n-C16:1) + H2O → Glycerophosphoglycerol + H+ + Hexadecenoate (n-C16:1)  (cytosol)
   Genes: ERR1022378.contigs.RAST.CDS.2563

157. Lysophospholipase L2 (2-acylglycerophosphoglycerol, n-C18:0), EC 3.1.1.5
   2-Acyl-sn-glycero-3-phosphoglycerol (n-C18:0) + H2O → Glycerophosphoglycerol + H+ + octadecanoate (n-C18:0)  (cytosol)
   Genes: ERR1022378.contigs.RAST.CDS.2563

158. Lysophospholipase L2 (2-acylglycerophosphoglycerol, n-C18:1), EC 3.1.1.5
   2-Acyl-sn-glycero-3-phosphoglycerol (n-C18:1) + H2O → Glycerophosphoglycerol + H+ + octadecenoate (n-C18:1)  (cytosol)
   Genes: ERR1022378.contigs.RAST.CDS.2563

Subsystem: Glycerophospholipid metabolism